A KEGG organism pathway
Organism: Achromobacter seleniivolatilans (Prokaryotes > Bacteria > Betaproteobacteria > Achromobacter)
The steps and any description are KEGG's general ones. This genome's genes are matched to them by orthology.

Reaction sequence 1
(1) Pyruvate => (S)-2-Acetolactate. (S)-2-Acetolactate + CO2 <=> 2 Pyruvate (R00226, EC 2.2.1.6). Catalysed by acetolactate synthase I/II/III large subunit: RAS12_07770, RAS12_16350, RAS12_18010, ilvB (RAS12_21435), RAS12_29110, RAS12_29190; acetolactate synthase I/III small subunit: ilvN (RAS12_16345).
(2) (S)-2-Acetolactate <=> 3-Hydroxy-3-methyl-2-oxobutanoic acid (R05071, EC 1.1.1.86). Catalysed by ketol-acid reductoisomerase: ilvC (RAS12_16340).
(3) 3-Hydroxy-3-methyl-2-oxobutanoic acid => (R)-2,3-Dihydroxy-3-methylbutanoate. (R)-2,3-Dihydroxy-3-methylbutanoate + NADP+ <=> 3-Hydroxy-3-methyl-2-oxobutanoic acid + NADPH + H+ (R04440, EC 1.1.1.86). Catalysed by ketol-acid reductoisomerase: ilvC.
Alternative to steps 2-3: (S)-2-Acetolactate => (R)-2,3-Dihydroxy-3-methylbutanoate. (R)-2,3-Dihydroxy-3-methylbutanoate + NADP+ <=> (S)-2-Acetolactate + NADPH + H+ (R04439, EC 1.1.1.86). Catalysed by ketol-acid reductoisomerase: ilvC.
(4) (R)-2,3-Dihydroxy-3-methylbutanoate => 3-Methyl-2-oxobutanoic acid. (R)-2,3-Dihydroxy-3-methylbutanoate <=> 3-Methyl-2-oxobutanoic acid + H2O (R04441, EC 4.2.1.9). Catalysed by dihydroxy-acid dehydratase: ilvD (RAS12_18215), ilvD (RAS12_25075).
(5) 3-Methyl-2-oxobutanoic acid <=> L-Valine. L-Valine + 2-Oxoglutarate <=> 3-Methyl-2-oxobutanoic acid + L-Glutamate (R01214, EC 2.6.1.42). Catalysed by branched-chain amino acid aminotransferase: RAS12_15500, RAS12_17040.
(6) New starting compound: 2-Oxobutanoate => (S)-2-Aceto-2-hydroxybutanoate. Pyruvate + 2-Oxobutanoate <=> (S)-2-Aceto-2-hydroxybutanoate + CO2 (R08648, EC 2.2.1.6). Catalysed by acetolactate synthase I/II/III large subunit: RAS12_07770, RAS12_16350, RAS12_18010, ilvB, RAS12_29110, RAS12_29190; acetolactate synthase I/III small subunit: ilvN.
(7) (S)-2-Aceto-2-hydroxybutanoate <=> (R)-3-Hydroxy-3-methyl-2-oxopentanoate (R05069, EC 1.1.1.86). Catalysed by ketol-acid reductoisomerase: ilvC.
(8) (R)-3-Hydroxy-3-methyl-2-oxopentanoate => (R)-2,3-Dihydroxy-3-methylpentanoate. (R)-2,3-Dihydroxy-3-methylpentanoate + NADP+ <=> (R)-3-Hydroxy-3-methyl-2-oxopentanoate + NADPH + H+ (R05068, EC 1.1.1.86). Catalysed by ketol-acid reductoisomerase: ilvC.
(9) (R)-2,3-Dihydroxy-3-methylpentanoate => (S)-3-Methyl-2-oxopentanoic acid. (R)-2,3-Dihydroxy-3-methylpentanoate <=> (S)-3-Methyl-2-oxopentanoic acid + H2O (R05070, EC 4.2.1.9). Catalysed by dihydroxy-acid dehydratase: ilvD.
(10) (S)-3-Methyl-2-oxopentanoic acid <=> L-Isoleucine. L-Isoleucine + 2-Oxoglutarate <=> (S)-3-Methyl-2-oxopentanoic acid + L-Glutamate (R02199, EC 2.6.1.42). Catalysed by branched-chain amino acid aminotransferase: RAS12_15500, RAS12_17040.

Reaction sequence 2
(1) Oxaloacetate + Acetyl-CoA => Citrate. Citrate + CoA <=> Acetyl-CoA + H2O + Oxaloacetate (R00351, EC 2.3.3.1, 2.3.3.5). Catalysed by citrate synthase: RAS12_14955, RAS12_24920; 2-methylcitrate synthase: prpC (RAS12_15000).
(2) Citrate => Isocitrate. Citrate <=> cis-Aconitate + H2O (R01325, EC 4.2.1.3). Catalysed by aconitate hydratase 2 / 2-methylisocitrate dehydratase: acnB (RAS12_01575); aconitate hydratase A / 2-methylisocitrate dehydratase: acnA (RAS12_01520), acnA (RAS12_27830). Then: Isocitrate <=> cis-Aconitate + H2O (R01900, EC 4.2.1.3). Catalysed by aconitate hydratase 2 / 2-methylisocitrate dehydratase: acnB; aconitate hydratase A / 2-methylisocitrate dehydratase: acnA. Alternatively: Citrate <=> Isocitrate (R01324, EC 4.2.1.3). Catalysed by aconitate hydratase 2 / 2-methylisocitrate dehydratase: acnB; aconitate hydratase A / 2-methylisocitrate dehydratase: acnA.
(3) Isocitrate => 2-Oxoglutarate. Isocitrate + NADP+ <=> Oxalosuccinate + NADPH + H+ (R01899, EC 1.1.1.42). Catalysed by isocitrate dehydrogenase: RAS12_08055, icd (RAS12_16620). Then: Oxalosuccinate <=> 2-Oxoglutarate + CO2 (R00268, EC 1.1.1.42). Catalysed by isocitrate dehydrogenase: RAS12_08055, icd. Alternatively: Isocitrate + NADP+ <=> 2-Oxoglutarate + CO2 + NADPH + H+ (R00267, EC 1.1.1.42). Catalysed by isocitrate dehydrogenase: RAS12_08055, icd.

Reaction sequence 3
(1) L-Glutamate => N-Acetyl-L-glutamate. Acetyl-CoA + L-Glutamate <=> CoA + N-Acetyl-L-glutamate (R00259, EC 2.3.1.1). Catalysed by glutamate N-acetyltransferase / amino-acid N-acetyltransferase: argJ (RAS12_19230); amino-acid N-acetyltransferase: argA (RAS12_12845).
(2) N-Acetyl-L-glutamate => N-Acetyl-L-glutamate 5-phosphate. ATP + N-Acetyl-L-glutamate <=> ADP + N-Acetyl-L-glutamate 5-phosphate (R02649, EC 2.7.2.8). Catalysed by acetylglutamate kinase: argB (RAS12_23240).
(3) N-Acetyl-L-glutamate 5-phosphate => N-Acetyl-L-glutamate 5-semialdehyde. N-Acetyl-L-glutamate 5-semialdehyde + Orthophosphate + NADP+ <=> N-Acetyl-L-glutamate 5-phosphate + NADPH + H+ (R03443, EC 1.2.1.38). Catalysed by N-acetyl-gamma-glutamyl-phosphate reductase: argC (RAS12_08250), argC (RAS12_18760).
(4) N-Acetyl-L-glutamate 5-semialdehyde => N-Acetylornithine. N-Acetylornithine + 2-Oxoglutarate <=> N-Acetyl-L-glutamate 5-semialdehyde + L-Glutamate (R02283, EC 2.6.1.11). Catalysed by acetylornithine/N-succinyldiaminopimelate aminotransferase: RAS12_13000, RAS12_21350.
(5) N-Acetylornithine => L-Ornithine. N-Acetylornithine + H2O <=> Acetate + L-Ornithine (R00669, EC 3.5.1.16). Catalysed by acetylornithine deacetylase: argE (RAS12_15410), RAS12_29015. Alternatively: N-Acetylornithine + L-Glutamate <=> L-Ornithine + N-Acetyl-L-glutamate (R02282, EC 2.3.1.35). Catalysed by glutamate N-acetyltransferase / amino-acid N-acetyltransferase: argJ.

Reaction sequence 4
(1) 3-Methyl-2-oxobutanoic acid + Acetyl-CoA => alpha-Isopropylmalate. alpha-Isopropylmalate + CoA <=> Acetyl-CoA + 3-Methyl-2-oxobutanoic acid + H2O (R01213, EC 2.3.3.13). Catalysed by 2-isopropylmalate synthase: leuA (RAS12_21070).
(2) alpha-Isopropylmalate => (2R,3S)-3-Isopropylmalate. alpha-Isopropylmalate <=> 2-Isopropylmaleate + H2O (R03968, EC 4.2.1.33). Catalysed by 3-isopropylmalate/(R)-2-methylmalate dehydratase large subunit: leuC (RAS12_22855); 3-isopropylmalate/(R)-2-methylmalate dehydratase small subunit: leuD (RAS12_22860). Then: (2R,3S)-3-Isopropylmalate <=> 2-Isopropylmaleate + H2O (R04001, EC 4.2.1.33). Catalysed by 3-isopropylmalate/(R)-2-methylmalate dehydratase large subunit: leuC; 3-isopropylmalate/(R)-2-methylmalate dehydratase small subunit: leuD.
(3) (2R,3S)-3-Isopropylmalate => 4-Methyl-2-oxopentanoate. (2R,3S)-3-Isopropylmalate + NAD+ <=> (2S)-2-Isopropyl-3-oxosuccinate + NADH + H+ (R04426, EC 1.1.1.85). Catalysed by 3-isopropylmalate dehydrogenase: leuB (RAS12_11635). Then: 4-Methyl-2-oxopentanoate + CO2 <=> (2S)-2-Isopropyl-3-oxosuccinate (R01652). Non-enzymatic.

Reaction sequence 5
(1) L-Aspartate => 4-Phospho-L-aspartate. ATP + L-Aspartate <=> ADP + 4-Phospho-L-aspartate (R00480, EC 2.7.2.4). Catalysed by aspartate kinase: RAS12_00990.
(2) 4-Phospho-L-aspartate => L-Aspartate 4-semialdehyde. L-Aspartate 4-semialdehyde + Orthophosphate + NADP+ <=> 4-Phospho-L-aspartate + NADPH + H+ (R02291, EC 1.2.1.11). Catalysed by aspartate-semialdehyde dehydrogenase: asd (RAS12_11630).
(3) L-Aspartate 4-semialdehyde => L-2,4-Diaminobutanoate. L-Glutamate + L-Aspartate 4-semialdehyde <=> 2-Oxoglutarate + L-2,4-Diaminobutanoate (R06977, EC 2.6.1.76). Catalysed by diaminobutyrate-2-oxoglutarate transaminase: ectB (RAS12_12495).
(4) L-2,4-Diaminobutanoate => N(gamma)-Acetyldiaminobutyrate. L-2,4-Diaminobutanoate + Acetyl-CoA <=> N(gamma)-Acetyldiaminobutyrate + CoA (R06978, EC 2.3.1.178). Catalysed by L-2,4-diaminobutyric acid acetyltransferase: ectA (RAS12_12500).
(5) N(gamma)-Acetyldiaminobutyrate => Ectoine. N(gamma)-Acetyldiaminobutyrate <=> H2O + Ectoine (R06979, EC 4.2.1.108). Catalysed by L-ectoine synthase: RAS12_12490.

Reaction sequence 6 (genes listed for only part of it)
(1) Pyruvate => (R)-2-Methylmalate. Reaction R07399. No gene is listed for this step.
(2) (R)-2-Methylmalate => 2-Methylmaleate. (R)-2-Methylmalate <=> 2-Methylmaleate + H2O (R03896, EC 4.2.1.35). Catalysed by 3-isopropylmalate/(R)-2-methylmalate dehydratase large subunit: leuC; 3-isopropylmalate/(R)-2-methylmalate dehydratase small subunit: leuD.
(3) 2-Methylmaleate => D-erythro-3-Methylmalate. 2-Methylmaleate + H2O <=> D-erythro-3-Methylmalate (R03898, EC 4.2.1.35). Catalysed by 3-isopropylmalate/(R)-2-methylmalate dehydratase large subunit: leuC; 3-isopropylmalate/(R)-2-methylmalate dehydratase small subunit: leuD.
(4) D-erythro-3-Methylmalate => 2-Oxobutanoate. 2-Oxobutanoate + CO2 + NADH + H+ <=> D-erythro-3-Methylmalate + NAD+ (R00994, EC 1.1.1.85). Catalysed by 3-isopropylmalate dehydrogenase: leuB.

Further reactions
2-Oxoglutarate <=> L-Glutamate. L-Alanine + 2-Oxoglutarate <=> Pyruvate + L-Glutamate (R00258, EC 2.6.1.2). Catalysed by alanine-synthesizing transaminase: RAS12_27025.
Links 2-Oxoglutarate + L-Phenylalanine and L-Glutamate + Phenylpyruvate. L-Phenylalanine + 2-Oxoglutarate <=> Phenylpyruvate + L-Glutamate (R00694, EC 2.6.1.1). Catalysed by aspartate aminotransferase: RAS12_05220, RAS12_07935, RAS12_08385.
Links 2-Oxoglutarate + L-Tyrosine and L-Glutamate + 3-(4-Hydroxyphenyl)pyruvate. L-Tyrosine + 2-Oxoglutarate <=> 3-(4-Hydroxyphenyl)pyruvate + L-Glutamate (R00734, EC 2.6.1.1). Catalysed by aspartate aminotransferase: RAS12_05220, RAS12_07935, RAS12_08385.
2-Oxoglutarate => Succinyl-CoA. 2-Oxoglutarate + CoA + NAD+ <=> Succinyl-CoA + CO2 + NADH + H+ (R08549, EC 1.2.1.105). Catalysed by 2-oxoglutarate dehydrogenase E1 component: RAS12_14880; dihydrolipoyl dehydrogenase: RAS12_05780, lpdA (RAS12_09800), lpdA (RAS12_10110), lpdA (RAS12_14870), lpdA (RAS12_25085); 2-oxoglutarate dehydrogenase E2 component (dihydrolipoamide succinyltransferase): odhB (RAS12_14875).
2-Oxoadipate => Glutaryl-CoA. 2-Oxoadipate + CoA + NAD+ <=> Glutaryl-CoA + CO2 + NADH + H+ (R01933, EC 1.2.1.-). Catalysed by dihydrolipoyl dehydrogenase: RAS12_05780, lpdA; 2-oxoglutarate dehydrogenase E2 component (dihydrolipoamide succinyltransferase): odhB.
2-Oxoadipate <=> L-2-Aminoadipate. L-2-Aminoadipate + 2-Oxoglutarate <=> 2-Oxoadipate + L-Glutamate (R01939, EC 2.6.1.39). Catalysed by 2-aminoadipate transaminase: RAS12_22440, RAS12_23425.
Pyruvate => Acetyl-CoA. Pyruvate + CoA + NAD+ <=> Acetyl-CoA + CO2 + NADH + H+ (R00209, EC 1.2.1.104). Catalysed by pyruvate dehydrogenase E1 component: aceE (RAS12_09810), aceE (RAS12_10900), mdeB (RAS12_14915); dihydrolipoyl dehydrogenase: RAS12_05780, lpdA; pyruvate dehydrogenase E2 component (dihydrolipoyllysine-residue acetyltransferase): aceF (RAS12_09805), RAS12_24735, RAS12_25090.
3-Methyl-2-oxobutanoic acid => 2-Methylpropanoyl-CoA. 3-Methyl-2-oxobutanoic acid + CoA + NAD+ <=> 2-Methylpropanoyl-CoA + CO2 + NADH + H+ (R01210, EC 1.2.1.25). Catalysed by 2-oxoisovalerate dehydrogenase E1 component subunit alpha: RAS12_10125; 2-oxoisovalerate dehydrogenase E1 component subunit beta: RAS12_10120; dihydrolipoyl dehydrogenase: RAS12_05780, lpdA; 2-oxoisovalerate dehydrogenase E2 component (dihydrolipoyl transacylase): RAS12_10115; 2-oxoisovalerate dehydrogenase E1 component: RAS12_24720, RAS12_25100.
2-Oxobutanoate <=> (S)-2-Aminobutanoate. (S)-2-Aminobutanoate + 2-Oxoglutarate <=> 2-Oxobutanoate + L-Glutamate (R10991, EC 2.6.1.42). Catalysed by branched-chain amino acid aminotransferase: RAS12_15500, RAS12_17040.
(S)-3-Methyl-2-oxopentanoic acid => (S)-2-Methylbutanoyl-CoA. (S)-3-Methyl-2-oxopentanoic acid + CoA + NAD+ <=> (S)-2-Methylbutanoyl-CoA + CO2 + NADH + H+ (R03171, EC 1.2.1.25). Catalysed by 2-oxoisovalerate dehydrogenase E1 component subunit alpha: RAS12_10125; 2-oxoisovalerate dehydrogenase E1 component subunit beta: RAS12_10120; dihydrolipoyl dehydrogenase: RAS12_05780, lpdA; 2-oxoisovalerate dehydrogenase E2 component (dihydrolipoyl transacylase): RAS12_10115; 2-oxoisovalerate dehydrogenase E1 component: RAS12_24720, RAS12_25100.
Oxaloacetate <=> L-Aspartate. L-Aspartate + 2-Oxoglutarate <=> Oxaloacetate + L-Glutamate (R00355, EC 2.6.1.1). Catalysed by aspartate aminotransferase: RAS12_05220, RAS12_07935, RAS12_08385.
alpha-Isopropylmalate => (2R,3S)-3-Isopropylmalate. (2R,3S)-3-Isopropylmalate <=> alpha-Isopropylmalate (R10170, EC 4.2.1.33). Catalysed by 3-isopropylmalate/(R)-2-methylmalate dehydratase large subunit: leuC; 3-isopropylmalate/(R)-2-methylmalate dehydratase small subunit: leuD.
(2R,3S)-3-Isopropylmalate => 4-Methyl-2-oxopentanoate. (2R,3S)-3-Isopropylmalate + NAD+ <=> 4-Methyl-2-oxopentanoate + CO2 + NADH + H+ (R10052, EC 1.1.1.85). Catalysed by 3-isopropylmalate dehydrogenase: leuB.
4-Methyl-2-oxopentanoate <=> L-Leucine. L-Leucine + 2-Oxoglutarate <=> 4-Methyl-2-oxopentanoate + L-Glutamate (R01090, EC 2.6.1.42). Catalysed by branched-chain amino acid aminotransferase: RAS12_15500, RAS12_17040.
4-Methyl-2-oxopentanoate => 3-Methylbutanoyl-CoA. 4-Methyl-2-oxopentanoate + CoA + NAD+ <=> 3-Methylbutanoyl-CoA + CO2 + NADH + H+ (R01651, EC 1.2.1.25). Catalysed by 2-oxoisovalerate dehydrogenase E1 component subunit alpha: RAS12_10125; 2-oxoisovalerate dehydrogenase E1 component subunit beta: RAS12_10120; dihydrolipoyl dehydrogenase: RAS12_05780, lpdA; 2-oxoisovalerate dehydrogenase E2 component (dihydrolipoyl transacylase): RAS12_10115; 2-oxoisovalerate dehydrogenase E1 component: RAS12_24720, RAS12_25100.
L-Alanine <=> Pyruvate. L-Alanine + Glyoxylate <=> Pyruvate + Glycine (R00369, EC 2.6.1.44, 2.6.1.-). Catalysed by alanine-glyoxylate transaminase / serine-glyoxylate transaminase / serine-pyruvate transaminase: RAS12_05135; 2-aminoadipate transaminase: RAS12_22440, RAS12_23425.
2-(2'-Methylthio)ethylmalic acid <=> 3-(2'-Methylthio)ethylmalic acid (R08620, EC 4.2.1.170). Catalysed by 3-isopropylmalate/(R)-2-methylmalate dehydratase large subunit: leuC.
Links 2-Oxo-5-methylthiopentanoic acid and Homomethionine. 2-Oxo-5-methylthiopentanoic acid + L-Amino acid <=> Homomethionine + 2-Oxo acid (R08622, EC 2.6.1.-). Catalysed by branched-chain amino acid aminotransferase: RAS12_15500, RAS12_17040.
2-(3'-Methylthio)propylmalic acid <=> 3-(3'-Methylthio)propylmalic acid (R08624, EC 4.2.1.170). Catalysed by 3-isopropylmalate/(R)-2-methylmalate dehydratase large subunit: leuC.
Links 2-Oxo-6-methylthiohexanoic acid and Dihomomethionine. 2-Oxo-6-methylthiohexanoic acid + L-Amino acid <=> Dihomomethionine + 2-Oxo acid (R08626, EC 2.6.1.-). Catalysed by branched-chain amino acid aminotransferase: RAS12_15500, RAS12_17040.
2-(4'-Methylthio)butylmalic acid <=> 3-(4'-Methylthio)butylmalic acid (R08628, EC 4.2.1.170). Catalysed by 3-isopropylmalate/(R)-2-methylmalate dehydratase large subunit: leuC.
2-(5'-Methylthio)pentylmalic acid <=> 3-(5'-Methylthio)pentylmalic acid (R08634, EC 4.2.1.170). Catalysed by 3-isopropylmalate/(R)-2-methylmalate dehydratase large subunit: leuC.
2-(6'-Methylthio)hexylmalic acid <=> 3-(6'-Methylthio)hexylmalic acid (R08641, EC 4.2.1.170). Catalysed by 3-isopropylmalate/(R)-2-methylmalate dehydratase large subunit: leuC.
2-(7'-Methylthio)heptylmalic acid <=> 3-(7'-Methylthio)heptylmalic acid (R08645, EC 4.2.1.170). Catalysed by 3-isopropylmalate/(R)-2-methylmalate dehydratase large subunit: leuC.

Name of this pathway: 2-Oxocarboxylic acid metabolism - Achromobacter seleniivolatilans
KEGG pathway asel01210
Class: Pathway map

2-Oxocarboxylic acids, also called 2-oxo acids and alpha-keto acids, are the most elementary set of metabolites that includes pyruvate (2-oxopropanoate), 2-oxobutanoate, oxaloacetate (2-oxosuccinate) and 2-oxoglutarate. This diagram illustrates the architecture of chain extension and modification reaction modules for 2-oxocarboxylic acids. The chain extension module RM001 is a tricarboxylic pathway where acetyl-CoA derived carbon is used to extend the chain length by one. The chain modification modules RM002 (including RM032) and RM033, together with a reductive amination step (RC00006 or RC00036), generate basic and branched-chain amino acids, respectively. The modification module RM030 is used in the biosynthesis of glucosinolates, a class of plant secondary metabolites, for conversion to oxime followed by addition of thio-glucose moiety. Furthermore, the chain extension from 2-oxoadipate to 2-oxosuberate is followed by coenzyme B biosynthesis in methonogenic archaea.

Modules complete in this genome
Valine/isoleucine biosynthesis, pyruvate => valine / 2-oxobutanoate => isoleucine (M00019)
Ornithine biosynthesis, glutamate => ornithine (M00028)
Ectoine biosynthesis, aspartate => ectoine (M00033)
Citrate cycle, first carbon oxidation, oxaloacetate => 2-oxoglutarate (M00010)
Citrate cycle, second carbon oxidation, 2-oxoglutarate => oxaloacetate (M00011)
Leucine biosynthesis, 2-oxoisovalerate => 2-oxoisocaproate (M00432)
Pyruvate oxidation, pyruvate => acetyl-CoA (M00307)
